# Nitrogen metabolism - Listeria monocytogenes SLCC5850 (serotype 1/2a)
KEGG pathway lmoc00910
Organism: Listeria monocytogenes SLCC5850 (serotype 1/2a) (Prokaryotes > Bacteria > Bacilli > Listeria)
Derived from the reference map by orthology, which does not show that the pathway is active here.
Class: Metabolism > Energy metabolism

Reactions:
Carbamoyl phosphate => Carbamate. ATP + Carbamate <=> ADP + Carbamoyl phosphate (R01395, EC 2.7.2.2). Catalysed by carbamate kinase: arcC (LMOSLCC5850_0039).
Ammonia => L-Glutamine. ATP + L-Glutamate + Ammonia <=> ADP + Orthophosphate + L-Glutamine (R00253, EC 6.3.1.2). Catalysed by glutamine synthetase: glnA (LMOSLCC5850_1358).
L-Glutamate <=> Ammonia. L-Glutamate + NADP+ + H2O <=> 2-Oxoglutarate + Ammonia + NADPH + H+ (R00248, EC 1.4.1.13, 1.4.1.4). Catalysed by glutamate dehydrogenase (NADP+): gdhA (LMOSLCC5850_0553); glutamate synthase (NADPH) large chain: gltB (LMOSLCC5850_1796); glutamate synthase (NADPH) small chain: gltD (LMOSLCC5850_1795).
L-Glutamine => L-Glutamate. 2 L-Glutamate + NADP+ <=> L-Glutamine + 2-Oxoglutarate + NADPH + H+ (R00114, EC 1.4.1.13). Catalysed by glutamate synthase (NADPH) large chain: gltB; glutamate synthase (NADPH) small chain: gltD.
CO2 => HCO3-. HCO3- + H+ <=> CO2 + H2O (R10092, EC 4.2.1.1). Catalysed by carbonic anhydrase: cah (LMOSLCC5850_0811).
